Sulfur metabolism in Coprobacillus cateniformis (metagenomic species pangenome msp_0132)
Subsystem of Gut microbiome atlas model msp_0132, a genome-scale metabolic model of Coprobacillus cateniformis (metagenomic species pangenome msp_0132). It holds 4 reactions.
The model file names no subsystems; reactions are grouped by the subsystem or pathway that their identifiers have in BiGG, VMH, KEGG or MetaCyc, so a group may be only a fragment of its pathway.

reaction | equation | compartment | EC | gene rule | PMID
3'-Phospho-5'-adenylyl sulfate 3'(2')-phosphohydrolase | H2O + 3-phosphoadenylylsulfate => Phosphate + H+ + APS | cytosol | 3.1.3.7 | - | -
adenosine 3',5'-bisphosphate,sulfite:oxidized-thioredoxin oxidoreductase | 3-phosphoadenylylsulfate + trdrd => Adenosine 3-5-bisphosphate + Sulfite + trdox | cytosol | 1.8.4.8 | - | -
hydrogen-sulfide:NADP+ oxidoreductase | 3 NADPH + 4 H+ + Sulfite => 3 H2O + 3 NADP + H2S | cytosol | 1.8.1.2, 1.8.2.2 | - | -
thiosulfate:cyanide sulfurtranserase | Sulfite + Thiocyanate => HCN + H2S2O3 | cytosol | 2.8.1.1 | - | -